MetaCyc:pyrimidine ribonucleotides interconversion in an organism or community that the file does not name
Subsystem of Model Exported from COBRA Toolbox (emilpaulitz/PCM), a genome-scale metabolic model of an organism or community that the file does not name. It holds 6 reactions and 2 genes.

- Adenosine 5-triphosphate + Uridine diphosphate → Adenosine 5-diphosphate + Uridine triphosphate in the chloroplast. ATP:UDP phosphotransferase (EC 2.7.4.6), encoded by ATKyr_1_5G61920.
- Adenosine 5-diphosphate + Uridine diphosphate → Adenosine 5-triphosphate + Uridine 5-phosphate in the chloroplast. ATP:UMP phosphotransferase (reversible), encoded by ATKyr_1_3G27880.
- Adenosine 5-triphosphate + Uridine 5-phosphate → Adenosine 5-diphosphate + Uridine diphosphate in the chloroplast. ATP:UMP phosphotransferase, encoded by ATKyr_1_3G27880.
- Adenosine 5-diphosphate + CDP → Adenosine 5-triphosphate + Cytidine 5-monophosphate in the chloroplast. ATP:CMP phosphotransferase (reversible), no gene assigned. Imported from aragem model, gpr from Uniprot
- Adenosine 5-triphosphate + Cytidine 5-monophosphate → Adenosine 5-diphosphate + CDP in the chloroplast. ATP:CMP phosphotransferase, no gene assigned. Imported from aragem model, gpr from Uniprot
- Adenosine 5-triphosphate + CDP → Adenosine 5-diphosphate + Cytidine triphosphate in the chloroplast. ATP:CDP phosphotransferase (EC 2.7.4.6), encoded by ATKyr_1_5G61920.